De Novo Triacylglycerol Biosynthesis TG(10:0/a-13:0/i-18:0) (SMP0031945, PW032844)

Organism: Homo sapiens
Category: Metabolite Pathway / Metabolic

Summary:
A triglyceride (TG, triacylglycerol, TAG, or triacylglyceride) is an ester derived from glycerol and three fatty acids. Triglycerides are the main constituents of body fat in humans and other animals, as well as vegetable fat. They are also present in the blood to enable the bidirectional transference of adipose fat and blood glucose from the liver, and are a major component of human skin oils. (Wikipedia) De novo biosynthesis of triglycerides is also known as the phosphatidic acid pathway, and it is mainly associated with the liver and adipose tissue. All membrane-localized enzymes are coloured dark green in the image. First, dihydroxyacetone phosphate (or glycerone phosphate) from glycolysis is used by the cytosolic enzyme glycerol-3-phosphate dehydrogenase [NAD(+)] to synthesize sn-glycerol 3-phosphate. Second, the mitochondrial outer membrane enzyme glycerol-3-phosphate acyltransferase esterifies an acyl-group to the sn-1 position of sn-glycerol 3-phosphate to form 1-acyl-sn-glycerol 3-phosphate (lysophosphatidic acid or LPA). The next three steps are localized to the endoplasmic reticulum membrane. The enzyme 1-acyl-sn-glycerol-3-phosphate acyltransferase converts LPA into phosphatidic acid (1,2-diacyl-sn-glycerol 3-phosphate) by esterifying an acyl-group to the sn-2 position of the glycerol backbone. Next, magnesium-dependent phosphatidate phosphatase catalyzes the conversion of phosphatidic acid into diacylglycerol. Last, the enzyme diacylglycerol O-acyltransferase synthesizes triacylglycerol from diacylglycerol and a fatty acyl-CoA.

Steps:
1. NADH + Dihydroxyacetone phosphate + Hydrogen Ion => NAD + Glycerol 3-phosphate; catalysed by Glycerol-3-phosphate dehydrogenase [NAD(+)], cytoplasmic (GPD1)
2. Decanoyl-CoA + Glycerol 3-phosphate => Coenzyme A + LPA(10:0/0:0); catalysed by Glycerol-3-phosphate acyltransferase 1, mitochondrial (GPAM)
3. Anteisotridecanoyl-CoA + LPA(10:0/0:0) => Coenzyme A + PA(10:0/a-13:0); catalysed by 1-acyl-sn-glycerol-3-phosphate acyltransferase alpha (AGPAT1)
4. PA(10:0/a-13:0) + Water => DG(10:0/a-13:0/0:0) + Phosphate; catalysed by Phosphatidate phosphatase LPIN1 (LPIN1)
5. Isooctadecanoyl-CoA + DG(10:0/a-13:0/0:0) => Coenzyme A + TG(10:0/a-13:0/i-18:0); catalysed by Diacylglycerol O-acyltransferase 1 (DGAT1)

Linked pathways:
Glycolysis via Dihydroxyacetone phosphate

Proteins:
Glycerol-3-phosphate acyltransferase 1, mitochondrial (GPAM, Q9HCL2); Glycerol-3-phosphate dehydrogenase [NAD(+)], cytoplasmic (GPD1, P21695); 1-acyl-sn-glycerol-3-phosphate acyltransferase alpha (AGPAT1, Q99943); Diacylglycerol O-acyltransferase 1 (DGAT1, O75907); Phosphatidate phosphatase LPIN1 (LPIN1, Q14693)

Metabolites:
Anteisotridecanoyl-CoA; Coenzyme A; DG(10:0/a-13:0/0:0); Decanoyl-CoA; Dihydroxyacetone phosphate; Glycerol 3-phosphate; Hydrogen Ion; Isooctadecanoyl-CoA; LPA(10:0/0:0); NAD; NADH; PA(10:0/a-13:0); Phosphate; TG(10:0/a-13:0/i-18:0); Water

References:
PMID 18238778, PMID 21873652, PMID 16214399, PMID 8944226, PMID 24549054, PMID 7772607, PMID 14702039, PMID 17974005